KBase model GCF_001305595.1: Amino sugar and nucleotide sugar metabolism
Organism: Azospirillum thiophilum
9 reactions and 17 genes.
The model file names no subsystems; reactions are grouped by the subsystem or pathway that their identifiers have in BiGG, VMH, KEGG or MetaCyc, so a group may be only a fragment of its pathway.

1. N-Acetyl-D-glucosamine-6-phosphate amidohydrolase (rxn01484_c0), EC 3.5.1.25
   H2O + N-Acetyl-D-glucosamine 6-phosphate ⇌ Acetate + D-Glucosamine phosphate  (cytosol)
   Genes: AL072_RS17550
   KEGG R02059

2. D-Glucosamine 1-phosphate 1,6-phosphomutase (rxn01485_c0), EC 5.4.2.10
   D-Glucosamine1-phosphate ⇌ D-Glucosamine phosphate  (cytosol)
   Genes: AL072_RS28605
   KEGG R02060

3. phosphoenolpyruvate:N-acetyl-D-mannosamine C-(1-carboxyvinyl)transferase (phosphate-hydrolysing, 2-carboxy-2-oxoethyl-forming) (rxn01316_c0), EC 2.5.1.56, 4.1.3.19
   H2O + Phosphoenolpyruvate + N-Acetyl-D-mannosamine → Phosphate + Neu5Ac  (cytosol)
   Genes: AL072_RS32075 and AL072_RS19600
   KEGG R01804

4. CTP:N-acetylneuraminate cytidylyltransferase (rxn00827_c0), EC 2.7.7.43
   CTP + Neu5Ac → PPi + H+ + CMP-N-acetylneuraminate  (cytosol)
   Genes: AL072_RS19845
   KEGG R01117

5. UDP-N-acetylmuramate:NADP+ oxidoreductase (rxn02285_c0), EC 1.1.1.158, 1.3.1.98
   NADP + UDP-MurNAc ⇌ NADPH + H+ + UDP-N-acetylglucosamine enolpyruvate  (cytosol)
   Genes: AL072_RS08510
   KEGG R03192

6. Phosphoenolpyruvate:UDP-N-acetyl-D-glucosamine 1-carboxyvinyl-transferase (rxn00461_c0), EC 2.5.1.7
   UDP-N-acetylglucosamine + Phosphoenolpyruvate ⇌ Phosphate + UDP-N-acetylglucosamine enolpyruvate  (cytosol)
   Genes: AL072_RS07945
   KEGG R00660

7. Acetyl-CoA:D-glucosamine-1-phosphate N-acetyltransferase (rxn03638_c0), EC 2.3.1.157
   Acetyl-CoA + D-Glucosamine1-phosphate → CoA + H+ + N-Acetyl-D-glucosamine1-phosphate  (cytosol)
   Genes: AL072_RS21325
   KEGG R05332

8. UTP:N-acetyl-alpha-D-glucosamine-1-phosphate uridylyltransferase (rxn00293_c0), EC 2.7.7.23
   UTP + N-Acetyl-D-glucosamine1-phosphate ⇌ PPi + UDP-N-acetylglucosamine  (cytosol)
   Genes: AL072_RS21325
   KEGG R00416

9. UDP-N-acetyl-D-glucosamine 4-epimerase (rxn00295_c0), EC 5.1.3.2, 5.1.3.7
   UDP-N-acetylglucosamine ⇌ UDP-N-acetyl-D-galactosamine  (cytosol)
   Genes: AL072_RS07905 and AL072_RS07925 and AL072_RS31590 and AL072_RS10090 and AL072_RS16825 and AL072_RS31830 and AL072_RS20230 and AL072_RS32395 and AL072_RS32045
   KEGG R00418